blankName (saracardoso/Metabolic_Models): Linoleate metabolism
Organism: Homo sapiens
29 reactions and 61 genes.

- linoleate + O2 -> 11-HpODE in the cytosol. MAR02439 (EC 1.13.11.45), no gene assigned. PMID 11686005.
- linoleate + O2 -> 13(S)-HPODE in the cytosol. MAR02440 (EC 1.13.11.12, 1.13.11.33), encoded by ALOX15 or ALOX15B. Closed in the default model.
- 13(S)-HPODE + H+ + NADPH -> 13(S)-HODE + H2O + NADP+ in the cytosol. MAR02441 (EC 1.11.1.9), encoded by GPX7 or PRDX6 or GPX8 or GPX4 or GPX2 or GPX6 or GPX3 or GPX5 or GPX1.
- 13(S)-HPODE + H2O <-> 4-hydroperoxy-2-nonenal + nonanoic acid in the cytosol. MAR02442, no gene assigned. PMID 11408659, 11686005.
- 4-hydroperoxy-2-nonenal <-> 4-oxo-2-nonenal + H2O in the cytosol. MAR02453, no gene assigned. PMID 11408659, 11686005.
- 1-hydroperoxy-8-carboxyoctyl-3,4-epoxynon-(2E)-enyl-ether <-> 4-oxo-2-nonenal + azelaic acid + 3 H+ in the cytosol. MAR02451, no gene assigned. PMID 11686005, 11408659.
- 1-hydroperoxy-8-carboxyoctyl-3,4-epoxynon-(2E)-enyl-ether <-> 3,4-epoxynonanal + azelaic acid + H+ in the cytosol. MAR02452, no gene assigned. PMID 11686005, 11408659.
- 3,4-epoxynonanal <-> 4-hydroxy-2-nonenal in the cytosol. MAR02454, no gene assigned. PMID 11686005, 11408659.
- 13(S)-HPODE + ferricytochrome C + H+ <-> 13-oxy-radical-octadecadienoate + ferrocytochrome C + H2O in the cytosol. MAR02443, no gene assigned.
- 12,13-epoxylinoleic acid-radical <-> 13-oxy-radical-octadecadienoate in the cytosol. MAR02445, no gene assigned. PMID 11742529.
- 12,13-epoxy-9-alkoxy-(10E)-octadecenoate + ferricytochrome C + H2O <-> 12,13-epoxy-9-hydroperoxy-(10E)-octadecenoate + ferrocytochrome C + H+ in the cytosol. MAR02447, no gene assigned.
- 12,13-epoxy-9-hydroperoxy-(10E)-octadecenoate + monodehydroascorbate <-> 12,13-epoxylinoleic acid-radical + ascorbate + O2 in the cytosol. MAR02446, no gene assigned. PMID 11742529.
- H+ + linoleate + NADPH + O2 -> 9(10)-EpOME + H2O + NADP+ in the cytosol. MAR02455 (EC 1.14.14.1), encoded by CYP3A43 or CYP2D6 or CYP3A5 or CYP2C18 or CYP2E1 or CYP2J2 or CYP19A1 or CYP1B1 or CYP2C9 or CYP2C8 or CYP1A1 or CYP1A2 or CYP4B1 or CYP2U1 or CYP3A4 or CYP3A7 or CYP2C19 or CYP2S1 or CYP4F11 or CYP4Z1 or CYP4F12 or CYP4X1 or CYP4F8 or CYP2B6 or CYP2F1 or CYP2A13 or CYP2A7 or CYP2A6. Closed in the default model.
- 9(10)-EpOME + H2O <-> 9,10-hydroxyoctadec-12(Z)-enoate in the cytosol. MAR02459 (EC 3.3.2.9, 3.3.2.10), encoded by EPHX2 or EPHX1. PMID 10933884.
- 10-hydroxy-octadec-(12Z)-enoate-9-beta-D-glucuronide + H+ + UDP <-> 9,10-hydroxyoctadec-12(Z)-enoate + UDP-glucuronate in the cytosol. MAR02463 (EC 2.4.1.17), encoded by UGT2B10 or UGT2A3 or UGT2B28 or UGT3A1 or UGT2B4 or UGT1A6 or UGT3A2 or UGT2B7 or UGT2A1 or UGT2B15 or UGT2B17 or UGT2B11 or UGT1A5 or UGT1A9 or UGT1A1 or UGT1A8 or UGT1A10 or UGT1A3 or UGT1A7 or UGT1A4. PMID 10933884.
- 12,13-hydroxyoctadec-9(z)-enoate + UDP-glucuronate <-> 12-hydroxy-13-O-D-glucuronoside-octadec-(9Z)-enoate + H+ + UDP in the cytosol. MAR02467 (EC 2.4.1.17), encoded by UGT2B10 or UGT2A3 or UGT2B28 or UGT3A1 or UGT2B4 or UGT1A6 or UGT3A2 or UGT2B7 or UGT2A1 or UGT2B15 or UGT2B17 or UGT2B11 or UGT1A5 or UGT1A9 or UGT1A1 or UGT1A8 or UGT1A10 or UGT1A3 or UGT1A7 or UGT1A4. PMID 10933884.
- 12,13-hydroxyoctadec-9(z)-enoate + UDP-glucuronate <-> 12-O-D-glucuronoside-13-hydroxyoctadec-(9Z)-enoate + H+ + UDP in the cytosol. MAR02469 (EC 2.4.1.17), encoded by UGT2B10 or UGT2A3 or UGT2B28 or UGT3A1 or UGT2B4 or UGT1A6 or UGT3A2 or UGT2B7 or UGT2A1 or UGT2B15 or UGT2B17 or UGT2B11 or UGT1A5 or UGT1A9 or UGT1A1 or UGT1A8 or UGT1A10 or UGT1A3 or UGT1A7 or UGT1A4. PMID 10933884.
- H+ + linoleate + NADPH + O2 -> 9(10)-EpOME + H2O + NADP+ in the endoplasmic reticulum. MAR02456 (EC 1.14.14.1), encoded by CYP3A43 or CYP2D6 or CYP3A5 or CYP2C18 or CYP2E1 or CYP2J2 or CYP19A1 or CYP1B1 or CYP2C9 or CYP2C8 or CYP1A1 or CYP1A2 or CYP4B1 or CYP2U1 or CYP3A4 or CYP3A7 or CYP2C19 or CYP2S1 or CYP4F11 or CYP4Z1 or CYP4F12 or CYP4X1 or CYP4F8 or CYP2B6 or CYP2F1 or CYP2A13 or CYP2A7 or CYP2A6.
- 9(10)-EpOME + H2O <-> 9,10-hydroxyoctadec-12(Z)-enoate in the endoplasmic reticulum. MAR02460 (EC 3.3.2.9, 3.3.2.10), encoded by EPHX2 or EPHX1. PMID 10933884.
- 9,10-hydroxyoctadec-12(Z)-enoate + UDP-glucuronate -> 10-hydroxy-octadec-(12Z)-enoate-9-beta-D-glucuronide + H+ + UDP in the endoplasmic reticulum. MAR02464 (EC 2.4.1.17), encoded by UGT2B10 or UGT2A3 or UGT2B28 or UGT3A1 or UGT2B4 or UGT1A6 or UGT3A2 or UGT2B7 or UGT2A1 or UGT2B15 or UGT2B17 or UGT2B11 or UGT1A5 or UGT1A9 or UGT1A1 or UGT1A8 or UGT1A10 or UGT1A3 or UGT1A7 or UGT1A4. PMID 10933884.
- H+ + linoleate + NADPH + O2 -> 12(13)-EpOME + H2O + NADP+ in the cytosol. MAR02457 (EC 1.14.14.1), encoded by CYP3A43 or CYP2D6 or CYP3A5 or CYP2C18 or CYP2E1 or CYP2J2 or CYP19A1 or CYP1B1 or CYP2C9 or CYP2C8 or CYP1A1 or CYP1A2 or CYP4B1 or CYP2U1 or CYP3A4 or CYP3A7 or CYP2C19 or CYP2S1 or CYP4F11 or CYP4Z1 or CYP4F12 or CYP4X1 or CYP4F8 or CYP2B6 or CYP2F1 or CYP2A13 or CYP2A7 or CYP2A6. Closed in the default model.
- 12(13)-EpOME + H2O <-> 12,13-hydroxyoctadec-9(z)-enoate in the cytosol. MAR02465 (EC 3.3.2.9, 3.3.2.10), encoded by EPHX2 or EPHX1. PMID 10933884.
- H+ + linoleate + NADPH + O2 -> 12(13)-EpOME + H2O + NADP+ in the endoplasmic reticulum. MAR02458 (EC 1.14.14.1), encoded by CYP3A43 or CYP2D6 or CYP3A5 or CYP2C18 or CYP2E1 or CYP2J2 or CYP19A1 or CYP1B1 or CYP2C9 or CYP2C8 or CYP1A1 or CYP1A2 or CYP4B1 or CYP2U1 or CYP3A4 or CYP3A7 or CYP2C19 or CYP2S1 or CYP4F11 or CYP4Z1 or CYP4F12 or CYP4X1 or CYP4F8 or CYP2B6 or CYP2F1 or CYP2A13 or CYP2A7 or CYP2A6.
- 12(13)-EpOME + H2O <-> 12,13-hydroxyoctadec-9(z)-enoate in the endoplasmic reticulum. MAR02466 (EC 3.3.2.9, 3.3.2.10), encoded by EPHX2 or EPHX1. PMID 10933884.
- 12,13-hydroxyoctadec-9(z)-enoate + UDP-glucuronate -> 12-hydroxy-13-O-D-glucuronoside-octadec-(9Z)-enoate + H+ + UDP in the endoplasmic reticulum. MAR02468 (EC 2.4.1.17), encoded by UGT2B10 or UGT2A3 or UGT2B28 or UGT3A1 or UGT2B4 or UGT1A6 or UGT3A2 or UGT2B7 or UGT2A1 or UGT2B15 or UGT2B17 or UGT2B11 or UGT1A5 or UGT1A9 or UGT1A1 or UGT1A8 or UGT1A10 or UGT1A3 or UGT1A7 or UGT1A4. PMID 10933884.
- 12,13-hydroxyoctadec-9(z)-enoate + UDP-glucuronate -> 12-O-D-glucuronoside-13-hydroxyoctadec-(9Z)-enoate + H+ + UDP in the endoplasmic reticulum. MAR02470 (EC 2.4.1.17), encoded by UGT2B10 or UGT2A3 or UGT2B28 or UGT3A1 or UGT2B4 or UGT1A6 or UGT3A2 or UGT2B7 or UGT2A1 or UGT2B15 or UGT2B17 or UGT2B11 or UGT1A5 or UGT1A9 or UGT1A1 or UGT1A8 or UGT1A10 or UGT1A3 or UGT1A7 or UGT1A4. PMID 10933884.
- 12,13-epoxy-9-alkoxy-(10E)-octadecenoate + H2O -> 9,10-12,13-diepoxy-octadecanoate + hydroxide in the cytosol. MAR02449, no gene assigned. PMID 11686005, 11408659.
- 9,10-12,13-diepoxy-octadecanoate + O2 -> 1-hydroperoxy-8-carboxyoctyl-3,4-epoxynon-(2E)-enyl-ether in the cytosol. MAR02450, no gene assigned. PMID 11686005, 11408659.
- 9,10-12,13-diepoxy-octadecanoate -> 12,13-epoxy-9-alkoxy-(10E)-octadecenoate + H+ in the cytosol. RE3410C (EC 4.2.1.17), no gene assigned. PMID 11408659, 11686005. Closed in the default model.

Genes: ALOX15, ALOX15B, GPX7, PRDX6, GPX8, GPX4, GPX2, GPX6, GPX3, GPX5, GPX1, CYP3A43, CYP2D6, CYP3A5, CYP2C18, CYP2E1, CYP2J2, CYP19A1, CYP1B1, CYP2C9, CYP2C8, CYP1A1, CYP1A2, CYP4B1, CYP2U1, CYP3A4, CYP3A7, CYP2C19, CYP2S1, CYP4F11, CYP4Z1, CYP4F12, CYP4X1, CYP4F8, CYP2B6, CYP2F1, CYP2A13, CYP2A7, CYP2A6, EPHX2, EPHX1, UGT2B10, UGT2A3, UGT2B28, UGT3A1, UGT2B4, UGT1A6, UGT3A2, UGT2B7, UGT2A1, UGT2B15, UGT2B17, UGT2B11, UGT1A5, UGT1A9, UGT1A1, UGT1A8, UGT1A10, UGT1A3, UGT1A7, UGT1A4